# Nitrogen cycle - Helicobacter cinaedi CCUG 18818 = ATCC BAA-847
KEGG pathway hcb01310
Organism: Helicobacter cinaedi CCUG 18818 = ATCC BAA-847 (Prokaryotes > Bacteria > Campylobacterota > Helicobacter)
Projected from a reference pathway through KEGG orthologs, so not all of it need apply to this organism.
Class: Pathway map

Dissimilatory nitrate reduction, nitrate => ammonia (module M00530, complete in this genome)
(1) Nitrate => Nitrite. Nitrite + Acceptor + H2O <=> Nitrate + Reduced acceptor (R00798, EC 1.7.99.-). Catalysed by nitrate reductase (cytochrome): HCBAA847_1272; nitrate reductase (cytochrome), electron transfer subunit: HCBAA847_1275. Alternatively: 2 Ferrocytochrome + Nitrate <=> 2 Ferricytochrome + Nitrite + H2O (R03071, EC 1.9.6.1). Catalysed by nitrate reductase (cytochrome): HCBAA847_1272.
(2) Nitrite => Ammonia. Ammonia + 2 H2O + 6 Ferricytochrome c <=> Nitrite + 6 Ferrocytochrome c + 6 H+ (R05712, EC 1.7.2.2). Catalysed by nitrite reductase (cytochrome c-552): HCBAA847_0635; cytochrome c nitrite reductase small subunit: nrfH (HCBAA847_0636).

Modules complete in this genome
Dissimilatory nitrate reduction, nitrate => ammonia (M00530)
